N-glycan degradation in Klebsiella pneumoniae JH1
Subsystem of AGORA2 Klebsiella pneumoniae JH1, a genome-scale metabolic model of Klebsiella pneumoniae JH1, version 2.01. It holds 8 reactions and 17 genes.
Reactions are grouped by the subsystem they have in other AGORA2 strains.

1. alpha-L-fucoside fucohydrolase (AFFH)
   alpha-L-Fucoside + Water <-> L-fucose + alcohol  (cytoplasm)
   Genes: WP_004183017.1

2. CMP-N-acetylneuraminate:alpha-N-acetylneuraminyl-2,3-beta-D-galactoside alpha-2,8-N-acetylneuraminyltransferase (ANANBGANANT)
   CMP-N-acetyl-beta-neuraminate(2-) + alpha-N-acetylneuraminosyl-(2->3)-beta-D-galactosyl-(1->4)-beta-D-glucosylceramide(1-) <-> CMP + GD3 + proton  (cytoplasm)
   Genes: WP_004144656.1 or JH1_RS0100650

3. CMP-N-acetylneuraminate:alpha-N-acetylneuraminyl-2,3-beta-D-galactoside alpha-2,8-N-acetylneuraminyltransferase (ANANGAANT)
   alpha-N-Acetylneuraminyl-2,3-beta-D-galactosyl-R + CMP-N-acetyl-beta-neuraminate(2-) <-> alpha-N-Acetylneuraminyl-2,8-alpha-N-acetylneuraminyl-2,3-beta-D- galactosyl-R + CMP + proton  (cytoplasm)
   Genes: JH1_RS0100650 or WP_004144656.1

4. Acylneuraminyl hydrolase (ANH)
   N-acetylneuraminate + GT1b <-> GQ1 + Water  (cytoplasm)
   Genes: WP_002912825.1 or WP_004174521.1 or JH1_RS0104065 or JH1_RS0103215 or JH1_RS0112050

5. Acylneuraminyl hydrolase (ANMNLH)
   N-acetylneuraminate + D-galactosyl-N-acylsphingosine + proton <-> N-Acetylneuraminyl-Galactosylceramide + Water  (cytoplasm)
   Genes: JH1_RS0104065 or WP_004174521.1 or WP_002912825.1 or JH1_RS0112050 or JH1_RS0103215

6. beta-L-galactose-1-phosphate phosphohydrolase (BGALPPH)
   D-galactopyranose 1-phosphate + Water <-> L-Galactose + hydrogenphosphate  (cytoplasm)
   Genes: WP_002911505.1

7. D-Galactosyl-N-acetyl-D-galactosaminyl-(N-acetylneuraminyl)-D- galactosyl-D-glucosylceramide galactohydrolase (GAGDGGCGH)
   ganglioside GM1 + Water <-> N-Acetyl-D-galactosaminyl-1,4-beta-N-acetylneuraminyl-2,3-alpha-D- galactosyl-1,4-beta-D-glucosylceramide + D-Galactose  (cytoplasm)
   Genes: WP_004183202.1 or JH1_RS0100950 or JH1_RS0117775 or JH1_RS0126955 or WP_004186664.1 or JH1_RS0110270

8. UDP-alpha-D-galactose:D-galactosyl-(1->4)-beta-D-glucosyl-R 3-beta-galactosyltransferase (GALGGT)
   D-Galactosyl-1,4-beta-D-glucosyl-R + UDP-D-galactose(2-) <-> D-Galactosyl-1,3-beta-D-galactosyl-1,4-beta-D-glucosyl-R + proton + UDP  (cytoplasm)
   Genes: JH1_RS0125100 or WP_002889374.1

Genes: WP_004183017.1, WP_004144656.1, JH1_RS0100650, WP_002912825.1, WP_004174521.1, JH1_RS0104065, JH1_RS0103215, JH1_RS0112050, WP_002911505.1, WP_004183202.1, JH1_RS0100950, JH1_RS0117775, JH1_RS0126955, WP_004186664.1, JH1_RS0110270, JH1_RS0125100, WP_002889374.1